Reactions with no subsystem in Acinetobacter baumannii AB 2008 15 45
Subsystem of AGORA2 Acinetobacter baumannii AB 2008 15 45, a genome-scale metabolic model of Acinetobacter baumannii AB 2008 15 45, version 2.01. It holds 19 reactions and 7 genes.

- ADP [cytosol] + 4 proton [periplasm] + hydrogenphosphate [cytosol] → ATP [cytosol] + Water [cytosol] + 3 proton [cytosol]. ATP synthase (four protons for one ATP), periplasmatic, no gene assigned.
- 2 proton [cytosol] + 0.5 O2 [cytosol] + Ubiquinol-8 [cytosol] → Water [cytosol] + 2 proton [periplasm] + Ubiquinone-8 [cytosol]. cytochrome oxidase bd (ubiquinol-8: 2 protons), periplasmatic, no gene assigned.
- Reduced FMN + Isethionic acid + O2 → FMN + glycolaldehyde + Water + proton + Sulfite in the cytosol. FMNH2-dependent monooxygenase (EC 1.14.14.5), encoded by B752_RS0107835.
- Reduced FMN + methanesulfonate + O2 → formaldehyde + FMN + Water + proton + Sulfite in the cytosol. FMNH2-dependent monooxygenase (methanesulfonate) (EC 1.14.14.34, 1.14.14.5, 1.14.14.), encoded by B752_RS0107835.
- ethanesulfonate + Reduced FMN + O2 → Acetaldehyde + FMN + Water + proton + Sulfite in the cytosol. FMNH2-dependent monooxygenase (ethanesulfonate), encoded by B752_RS0107835.
- butanesulfonate + Reduced FMN + O2 → Butanal + FMN + Water + proton + Sulfite in the cytosol. FMNH2-dependent monooxygenase (butanesulfonate) (EC 1.14.14.5), encoded by B752_RS0107835.
- Reduced FMN + hexanesulfonate + O2 → FMN + Water + proton + hexanal + Sulfite in the cytosol. FMN-dependent monooxygenase (hexanesulfonate), encoded by B752_RS0107835.
- Reduced FMN + O2 + sulfoacetate → FMN + glyoxylate + Water + proton + Sulfite in the cytosol. FMNH2-dependent monooxygenase (sulfoacetate), encoded by B752_RS0107835.
- Reduced ferredoxin + Nicotinamide adenine dinucleotide phosphate ⇌ Oxidized ferredoxin + proton + Nicotinamide adenine dinucleotide phosphate - reduced in the cytosol. ferredoxin oxidoreductase (EC 1.18.1.2), encoded by B752_RS0119025 or B752_RS0113715.
- Hydrogen [cytosol] + 2 proton [cytosol] + Ubiquinone-8 [cytosol] → 2 proton [periplasm] + Ubiquinol-8 [cytosol]. hydrogenase (ubiquinone-8: 2 protons), periplasmatic, no gene assigned.
- proton + Nicotinamide adenine dinucleotide - reduced + Ubiquinone-8 → Nicotinamide adenine dinucleotide + Ubiquinol-8 in the cytosol. NADH dehydrogenase (ubiquinone-8 ) (EC 1.6.5.3), encoded by B752_RS0106345 or B752_RS0114775.
- 4.5 proton [cytosol] + Nicotinamide adenine dinucleotide - reduced [cytosol] + Ubiquinone-8 [cytosol] → 3.5 proton [periplasm] + Nicotinamide adenine dinucleotide [cytosol] + Ubiquinol-8 [cytosol]. NADH dehydrogenase (ubiquinone-8 & 3.5 protons), periplasmatic, no gene assigned.
- 2-Demethylmenaquinone 8 + proton + Nicotinamide adenine dinucleotide - reduced → 2-Demethylmenaquinol 8 + Nicotinamide adenine dinucleotide in the cytosol. NADH dehydrogenase (demethylmenaquinone-8 & 0 protons) (EC 1.6.5.3), encoded by B752_RS0114775 or B752_RS0106345.
- 5 proton + 3 Nicotinamide adenine dinucleotide - reduced + Nitrite → 2 Water + 3 Nicotinamide adenine dinucleotide + Ammonium in the cytosol. nitrite Reductase (NADH) (EC 1.7.1.15), encoded by 1221256.3.3513_49.peg or 1221256.3.3514_49.peg.
- 5 proton + 3 Nicotinamide adenine dinucleotide phosphate - reduced + Nitrite → 2 Water + 3 Nicotinamide adenine dinucleotide phosphate + Ammonium in the cytosol. Nitrite reductase (NADP) (EC 1.7.1.4), encoded by 1221256.3.3513_49.peg or 1221256.3.3514_49.peg.
- 4 proton [cytosol] + Menaquinol 8 [cytosol] + 0.5 O2 [cytosol] → Water [cytosol] + 4 proton [periplasm] + Menaquinone 8 [cytosol]. Cytochrome oxidase, proton pump (Menaquinol), periplasmatic, no gene assigned.
- proton + Menaquinone 8 + Nicotinamide adenine dinucleotide - reduced → Menaquinol 8 + Nicotinamide adenine dinucleotide in the cytosol. NADH dehydrogenase (menaquinone-8 & 0 protons) (EC 1.6.5.3), encoded by B752_RS0106345 or B752_RS0114775.
- 2 proton [cytosol] + Menaquinol 8 [cytosol] + 0.5 O2 [cytosol] → Water [cytosol] + 2 proton [periplasm] + Menaquinone 8 [cytosol]. cytochrome oxidase bd (menaquinol-8: 2 protons), periplasmatic, no gene assigned.
- 0.0030965 10-Formyltetrahydrofolate + 0.0030965 2-Demethylmenaquinone 8 + 0.0030965 5-Methyltetrahydrofolate + 0.0030965 acyl carrier protein + 0.025011 Peptidoglycan polymer (n subunits) + 0.0030965 Adenosylcobalamin + 0.42793 L-alanine + 0.0030965 S-Adenosyl-L-methionine + 0.2467 L-arginine + 0.20083 L-asparagine + 0.20083 L-aspartate + 40.1102 ATP + 0.0030965 calcium(2+) + 0.0030965 Chloride + 0.010648 cardiolipin (tetraoctadecanoyl, n-C18:0) + 0.010648 cardiolipin (14-methyl-hexadecanoyl, anteiso-C17) + 0.010648 cardiolipin (15-methyl-hexadecanoyl, iso-C17) + 0.0030965 Coenzyme A + 0.0030965 Co2+ + 0.025011 core oligosaccharide lipid A + 0.084104 CTP + 0.0030965 Cu2+ + 0.076147 L-cysteine + 0.019547 dATP + 0.012497 dCTP + 0.012497 dGTP + DNA replication + 0.02504 dTDP-L-rhamnose + 0.019547 dTTP + 0.0030965 Flavin adenine dinucleotide oxidized + 0.0030965 Fe2+ + 0.0030965 Fe3+ + 0.21909 L-glutamine + 0.21909 L-glutamate + 0.50987 Glycine + 0.0030965 Reduced glutathione + 0.13541 GTP + 35.5403 Water + 0.079264 L-histidine + 0.2418 L-isoleucine + 0.0030965 potassium + 0.02504 KDO(2)-lipid IV(A) with laurate + 0.37539 L-leucine + 0.28544 L-lysine + 0.1278 L-methionine + 0.0030965 magnesium + 0.0030965 Mn2+ + 0.0030965 Menaquinone 8 + 0.0030965 Nicotinamide adenine dinucleotide + 0.0030965 Nicotinamide adenine dinucleotide phosphate + 0.010648 phosphatidylethanolamine (dioctadecanoyl, n-C18:0) + 0.010648 Phosphatidylethanolamine (14-methyl-hexadecanoyl, anteiso-C17) + 0.010648 Phosphatidylethanolamine (15-methyl-hexadecanoyl, iso-C17) + 0.010648 Phosphatidylglycerol (dioctadecanoyl, n-C18:0) + 0.010648 Phosphatidylglycerol (14-methyl-hexadecanoyl, anteiso-C17) + 0.010648 Phosphatidylglycerol (15-methyl-hexadecanoyl, iso-C17) + 0.15452 L-phenylalanine + 0.0030965 Protoheme + 0.18435 L-proline + Protein biosynthesis + 0.0030965 Putrescine + 0.0030965 Pyridoxal 5-phosphate + 0.0030965 Ubiquinone-8 + 0.0030965 Riboflavin + RNA transcription + 0.17946 L-serine + 0.0030965 Siroheme + 0.0030965 sulfate + 0.0030965 Spermidine + 0.0030965 5,6,7,8-Tetrahydrofolate + 0.0030965 Thiamine diphosphate + 0.21107 L-threonine + 0.047202 L-tryptophan + 0.12068 L-tyrosine + 0.025011 Undecaprenyl diphosphate + 0.090832 UTP + 0.35223 L-valine + 0.0030965 Zinc → 0.025011 Peptidoglycan polymer (n-1 subunits) + 40 ADP + 0.0030965 apoprotein + Produced biomass + 0.0030965 Cobinamide + 0.0030965 5,6-Dimethylbenzimidazole + 40 proton + 39.9969 hydrogenphosphate + 0.48461 Diphosphate in the cytosol. bio1, no gene assigned.